One subsystem of output_orthofinder_from_sf301 (PaulineGHG/aucomana), a genome-scale metabolic model of an organism or community that the file does not name: 3 reactions and 3 genes.

1. ferrochelatase
   protoheme + 2 H+ <=> protoporphyrin IX + Fe2+  (cytosol)
   Genes: EcHS_A0552

2. uroporphyrinogen decarboxylase
   uroporphyrinogen-III + 4 H+ => coproporphyrinogen III + 4 CO2  (cytosol)
   Genes: EcHS_A4231

3. O2-independent coproporphyrinogen III oxidase
   2 S-adenosyl-L-methionine + coproporphyrinogen III => protoporphyrinogen IX + 2 CO2 + 2 L-methionine + 2 5'-deoxyadenosine  (cytosol)
   Genes: EcHS_A4092

Subsystem: heme b biosynthesis II (oxygen-independent)